One subsystem of Model Exported from COBRA Toolbox (emilpaulitz/PCM), a genome-scale metabolic model of an organism or community that the file does not name: 6 reactions and 2 genes.

1. ATP:GDP phosphotransferase, EC 2.7.4.6
   Adenosine 5-triphosphate + Guanosine diphosphate + 0.00284732 prot_G01439 => Adenosine 5-diphosphate + Guanosine triphosphate  (chloroplast)
   Genes: ATws_4_5G61690
   Rhea 27686, 27687; KEGG R00330; MetaNetX MNXR190718

2. ATP:GMP phosphotransferase (reversible), EC 2.7.4.8
   Adenosine 5-diphosphate + 2 H+, proton + Guanosine diphosphate + 0.126103 prot_Q94JM2 => Adenosine 5-triphosphate + GMP  (chloroplast)
   Genes: At3g06200
   Rhea 20780, 20781; KEGG R00332; MetaNetX MNXR188119
   Note: Imported from aragem model, gpr from Uniprot

3. ATP:GMP phosphotransferase, EC 2.7.4.8
   Adenosine 5-triphosphate + GMP + 0.126103 prot_Q94JM2 => Adenosine 5-diphosphate + 2 H+, proton + Guanosine diphosphate  (chloroplast)
   Genes: At3g06200
   Rhea 20780, 20781; KEGG R00332; MetaNetX MNXR188119
   Note: Imported from aragem model, gpr from Uniprot

4. IMP:NAD+ oxidoreductase, EC 1.1.1.205
   H2O, water + H+, proton + Inosine 5-Monophosphate + NAD+ + 0.447296 prot_standard => NADH + Xanthosine 5'-phosphate  (chloroplast)
   Rhea 11708, 11709; KEGG R01130; MetaNetX MNXR188253
   Note: Evidence and GPR from Uniprot or BRENDA

5. IMP:NAD+ oxidoreductase (reversible), EC 1.1.1.205
   NADH + Xanthosine 5'-phosphate + 0.447296 prot_standard => H2O, water + H+, proton + Inosine 5-Monophosphate + NAD+  (chloroplast)
   Rhea 11708, 11709; KEGG R01130; MetaNetX MNXR188253
   Note: Evidence and GPR from Uniprot or BRENDA

6. xanthosine-5'-phosphate:L-glutamine amido-ligase (AMP-forming), EC 6.3.5.2
   H2O, water + Adenosine 5-triphosphate + Glutamine + Xanthosine 5'-phosphate + 0.447296 prot_standard => Adenosine 5-monophosphate + Diphosphate, Pyrophosphate + Glutamate + 2 H+, proton + GMP  (chloroplast)
   Rhea 11680, 11681; KEGG R01231; MetaNetX MNXR188149
   Note: Evidence and GPR from Uniprot or BRENDA

Genes: ATws_4_5G61690, At3g06200

Subsystem: MetaCyc:guanosine ribonucleotides de novo biosynthesis